HS_578T (SysBioChalmers/EnzymeConstrained_humanModels): Phosphatidylinositol phosphate metabolism
Organism: Homo sapiens
11 reactions and 12 genes.

reaction | equation | compartment | EC | gene rule | PMID
Glcn-Acylpi Mannosyltransferase, Endoplasmic Reticulum | glucosaminyl-acylphosphatidylinositol + 0.1 Dolichyl Phosphate D-Mannose, Human Uterine Homolog -> H+ + mgacpail heparan sulfate + 0.1 Dolichyl Phosphate | endoplasmic reticulum | 1.1.1.44 | PIGM and PIGX | 11226175, 15635094
H2 Mannosyltransferase, Endoplasmic Reticulum | mgacpail heparan sulfate + 0.1 Dolichyl Phosphate D-Mannose, Human Uterine Homolog -> H+ + m2gacpail heparan sulfate + 0.1 Dolichyl Phosphate | endoplasmic reticulum | 4.6.1.2 | PIGV | 15623507
H3 Mannosyltransferase, Endoplasmic Reticulum | m2gacpail heparan sulfate + 0.1 Dolichyl Phosphate D-Mannose, Human Uterine Homolog -> H+ + m3gacpail heparan sulfate + 0.1 Dolichyl Phosphate | endoplasmic reticulum | - | PIGB | 8861954
H5 Mannosyltransferase, Endoplasmic Reticulum | emgacpail heparan sulfate + 0.1 Dolichyl Phosphate D-Mannose, Human Uterine Homolog -> H+ + memgacpail heparan sulfate + 0.1 Dolichyl Phosphate | endoplasmic reticulum | - | PIGV | 15623507
B Mannosyltransferase, Endoplasmic Reticulum | memgacpail heparan sulfate + 0.1 Dolichyl Phosphate D-Mannose, Human Uterine Homolog -> H+ + m2emgacpail heparan sulfate + 0.1 Dolichyl Phosphate | endoplasmic reticulum | - | PIGB | 8861954
H6 Mannosyltransferase, Endoplasmic Reticulum | m2emgacpail heparan sulfate + 0.1 Dolichyl Phosphate D-Mannose, Human Uterine Homolog -> H+ + m3emgacpail heparan sulfate + 0.1 Dolichyl Phosphate | endoplasmic reticulum | - | PIGZ | 15208306
H7 Mannosyltransferase, Endoplasmic Reticulum | em2emgacpail heparan sulfate + 0.1 Dolichyl Phosphate D-Mannose, Human Uterine Homolog -> H+ + mem2emgacpail heparan sulfate + 0.1 Dolichyl Phosphate | endoplasmic reticulum | - | PIGZ | 15208306
Phosphatidylinositol-3,4-Bisphosphate 4-Phosphatase | H2O + phosphatidylinositol-4,5-bisphosphate <-> Pi + 1-phosphatidyl-1D-myo-inositol-5-phosphate | mitochondria | 3.1.3.66 | OXSM | 11756679, 7556092, 7567999, 9295334, 9356448
1-Phosphatidylinositol 4-Kinase | ATP + 1-phosphatidyl-1D-myo-inositol-5-phosphate -> ADP + H+ + phosphatidylinositol-4,5-bisphosphate | mitochondria | 2.7.1.67 | PI4KB or PI4KA | 10358929, 11493657, 7961848, 9211928
1-Phosphatidylinositol-4-Phosphate 5-Kinase | ATP + phosphatidylinositol-3,5-bisphosphate -> ADP + H+ + phosphatidylinositol-3,4,5-trisphosphate | endoplasmic reticulum | 2.7.1.68 | PIP4K2A or PIP4K2C or PIP4K2B | 10231032, 10358929, 11493657, 9211928
Phosphatidylinositol-3,4,5-Trisphosphate 3-Phosphatase | H2O + phosphatidylinositol-3,4,5-trisphosphate <-> phosphatidylinositol-3,5-bisphosphate + Pi | endoplasmic reticulum | 3.1.3.67 | TPTE2 | 7556092